A KEGG organism pathway
Organism: Aspergillus fumigatus (Eukaryotes > Fungi > Ascomycetes > Eurotiomycetes) (part 6 of 11)
The steps and any description are KEGG's general ones. This genome's genes are matched to them by orthology.

Reaction sequence 90 (genes listed for only part of it)
5. New starting compound: (6Z,9Z,12Z,15Z,18Z)-Tetracosapentaenoyl-CoA => (2E,6Z,9Z,12Z,15Z,18Z)-Tetracosahexaenoyl-CoA. (6Z,9Z,12Z,15Z,18Z)-Tetracosapentaenoyl-CoA + Oxygen <=> (2E,6Z,9Z,12Z,15Z,18Z)-Tetracosahexaenoyl-CoA + Hydrogen peroxide (R07950, EC 1.3.3.6). Catalysed by acyl-CoA oxidase: AFUA_7G06090, AFUA_7G06100.
6. (2E,6Z,9Z,12Z,15Z,18Z)-Tetracosahexaenoyl-CoA => (3R,6Z,9Z,12Z,15Z,18Z)-3-Hydroxytetracosapentaenoyl-CoA. Reaction R07951. No gene is listed for this step.
7. (3R,6Z,9Z,12Z,15Z,18Z)-3-Hydroxytetracosapentaenoyl-CoA => (6Z,9Z,12Z,15Z,18Z)-3-Oxotetracosapentaenoyl-CoA. Reaction R07952. No gene is listed for this step.
8. (6Z,9Z,12Z,15Z,18Z)-3-Oxotetracosapentaenoyl-CoA => (4Z,7Z,10Z,13Z,16Z)-Docosapentaenoyl-CoA. (4Z,7Z,10Z,13Z,16Z)-Docosapentaenoyl-CoA + Acetyl-CoA <=> CoA + (6Z,9Z,12Z,15Z,18Z)-3-Oxotetracosapentaenoyl-CoA (R07953, EC 2.3.1.16, 2.3.1.176). Catalysed by acetyl-CoA acyltransferase 1: AFUA_4G10950, AFUA_7G04080; sterol carrier protein 2: AFUA_4G06380.

Reaction sequence 91 (genes listed for only part of it)
1. Betaine <=> N,N-Dimethylglycine. Reaction R13016. No gene is listed for this step.
2. N,N-Dimethylglycine <=> Sarcosine. N,N-Dimethylglycine + Tetrahydrofolate + Oxygen <=> Sarcosine + 5,10-Methylenetetrahydrofolate + Hydrogen peroxide (R01564, EC 1.5.3.10). Catalysed by dimethylglycine oxidase: AFUA_8G06470.
3. Sarcosine <=> Glycine. Sarcosine + H2O + Oxygen <=> Glycine + Formaldehyde + Hydrogen peroxide (R00610, EC 1.5.3.1). Catalysed by sarcosine oxidase / L-pipecolate oxidase: AFUA_2G02030, AFUA_3G10130, AFUA_8G06440.
4. Glycine <=> L-Serine. Reaction R00945 (AFUA_2G07810, AFUA_3G09320), as in step 1 of reaction sequence 31.
5. L-Serine <=> Pyruvate. L-Serine <=> Pyruvate + Ammonia (R00220, EC 4.3.1.17, 4.3.1.19). Catalysed by threonine dehydratase: AFUA_3G14470, AFUA_4G08140; L-serine/L-threonine ammonia-lyase: AFUA_1G06150, AFUA_4G07810.

Reaction sequence 92 (genes listed for only part of it)
1. GMP <=> Guanosine. Reaction R01227. No gene is listed for this step.
2. Guanosine <=> Guanine. Guanosine + Orthophosphate <=> Guanine + alpha-D-Ribose 1-phosphate (R02147, EC 2.4.2.1). Catalysed by purine-nucleoside phosphorylase: AFUA_6G05320.
3. Guanine <=> Xanthine. Guanine + H2O <=> Xanthine + Ammonia (R01676, EC 3.5.4.3). Catalysed by guanine deaminase: AFUA_4G03770, AFUA_6G10210.
4. Xanthine <=> Urate. Reaction R02103 (AFUA_4G11220), as in step 7 of reaction sequence 17. Alternatively: Reaction R02107 (AFUA_4G11220), as in step 7 of reaction sequence 17.

Reaction sequence 93 (genes listed for only part of it)
1. D-Fructose 6-phosphate <=> D-Mannose 6-phosphate. D-Mannose 6-phosphate <=> D-Fructose 6-phosphate (R00772, EC 5.3.1.8). Catalysed by mannose-6-phosphate isomerase: AFUA_1G13280, AFUA_4G08410.
2. D-Mannose 6-phosphate <=> D-Mannose 1-phosphate. Reaction R01818 (AFUA_3G03020, AFUA_6G06580), as in step 2 of reaction sequence 66.
3. D-Mannose 1-phosphate <=> GDP-mannose. Reaction R00885 (AFUA_4G11510, AFUA_6G07620), as in step 3 of reaction sequence 66.
4. GDP-mannose <=> GDP-4-dehydro-6-deoxy-D-mannose. GDP-mannose <=> GDP-4-dehydro-6-deoxy-D-mannose + H2O (R00888, EC 4.2.1.47). Catalysed by GDPmannose 4,6-dehydratase: AFUA_7G06990.
5. GDP-4-dehydro-6-deoxy-D-mannose <=> GDP-4-amino-4,6-dideoxy-alpha-D-mannose. Reaction R10460. No gene is listed for this step.

Reaction sequence 94 (genes listed for only part of it)
1. 1-Phosphatidyl-D-myo-inositol <=> 1-Phosphatidyl-1D-myo-inositol 4-phosphate. ATP + 1-Phosphatidyl-D-myo-inositol <=> ADP + 1-Phosphatidyl-1D-myo-inositol 4-phosphate (R03361, EC 2.7.1.67). Catalysed by phosphatidylinositol 4-kinase A: AFUA_7G03760; phosphatidylinositol 4-kinase type 2: AFUA_2G13370.
2. 1-Phosphatidyl-1D-myo-inositol 4-phosphate <=> 1-Phosphatidyl-D-myo-inositol 4,5-bisphosphate. ATP + 1-Phosphatidyl-1D-myo-inositol 4-phosphate <=> ADP + 1-Phosphatidyl-D-myo-inositol 4,5-bisphosphate (R03469, EC 2.7.1.68). Catalysed by 1-phosphatidylinositol-4-phosphate 5-kinase: AFUA_3G06080.
3. 1-Phosphatidyl-D-myo-inositol 4,5-bisphosphate <=> D-myo-Inositol 1,4,5-trisphosphate. 1-Phosphatidyl-D-myo-inositol 4,5-bisphosphate + H2O <=> D-myo-Inositol 1,4,5-trisphosphate + 1,2-Diacyl-sn-glycerol (R03435, EC 3.1.4.11). Catalysed by phosphatidylinositol phospholipase C, delta: AFUA_1G13250.
4. D-myo-Inositol 1,4,5-trisphosphate <=> 1D-myo-Inositol 1,3,4,5-tetrakisphosphate. Reaction R03433. No gene is listed for this step.

Reaction sequence 95 (genes listed for only part of it)
1. L-Ornithine <=> L-Glutamate 5-semialdehyde. L-Ornithine + 2-Oxoglutarate <=> L-Glutamate 5-semialdehyde + L-Glutamate (R00667, EC 2.6.1.13). Catalysed by ornithine--oxo-acid transaminase: AFUA_4G09140, AFUA_8G02150.
2. L-Glutamate 5-semialdehyde <=> (S)-1-Pyrroline-5-carboxylate. L-Glutamate 5-semialdehyde <=> (S)-1-Pyrroline-5-carboxylate + H2O (R03314). Non-enzymatic.
3. (S)-1-Pyrroline-5-carboxylate <=> L-Proline. L-Proline + NAD+ <=> (S)-1-Pyrroline-5-carboxylate + NADH + H+ (R01248, EC 1.5.1.2). Catalysed by pyrroline-5-carboxylate reductase: AFUA_3G02310, AFUA_5G14770. Alternatively: Reaction R01251 (AFUA_3G02310, AFUA_5G14770), as in step 4 of reaction sequence 55.
4. L-Proline <=> (S)-1-Pyrroline-5-carboxylate. Reaction R01253. No gene is listed for this step.

Reaction sequence 96 (genes listed for only part of it)
1. C22970 <=> C22971. C22970 + H2O <=> C22971 + Hexadecanoic acid (R13398, EC 3.-.-.-). Catalysed by GPI inositol-deacylase: AFUA_7G05540.
2. C22971 <=> C22963. C22971 + H2O <=> C22963 + Ethanolamine phosphate (R13399, EC 3.1.-.-). Catalysed by ethanolamine phosphate phosphodiesterase: AFUA_2G03370, AFUA_2G14580.
3. C22963 <=> C22964. C22963 + H2O <=> C22964 + Unsaturated fatty acid (R13394, EC 3.1.1.-). Catalysed by post-GPI attachment to proteins factor 3: AFUA_1G06200.
4. C22964 <=> C22965. Reaction R13396. No gene is listed for this step.

Reaction sequence 97 (genes listed for only part of it)
1. Putrescine <=> N-Acetylputrescine. Reaction R01156. No gene is listed for this step.
2. N-Acetylputrescine <=> N4-Acetylaminobutanal. N-Acetylputrescine + H2O + Oxygen <=> N4-Acetylaminobutanal + Ammonia + Hydrogen peroxide (R04025, EC 1.4.3.4). Catalysed by monoamine oxidase: AFUA_3G00100.
3. N4-Acetylaminobutanal <=> 4-Acetamidobutanoate. N4-Acetylaminobutanal + NAD+ + H2O <=> 4-Acetamidobutanoate + NADH + H+ (R05050, EC 1.2.1.3). Catalysed by aldehyde dehydrogenase (NAD+): AFUA_2G00720, AFUA_4G08600, AFUA_6G11430, AFUA_7G01000, AFUA_8G02310.
4. 4-Acetamidobutanoate <=> 4-Aminobutanoate. Reaction R01987. No gene is listed for this step.

Reaction sequence 98 (genes listed for only part of it)
1. L-Tyrosine <=> 3,4-Dihydroxy-L-phenylalanine. L-Tyrosine + Oxygen <=> 3,4-Dihydroxy-L-phenylalanine + H2O (R00731, EC 1.14.18.1). Catalysed by tyrosinase: AFUA_1G17430, AFUA_3G01070, AFUA_4G13780.
2. 3,4-Dihydroxy-L-phenylalanine <=> Dopamine. 3,4-Dihydroxy-L-phenylalanine <=> Dopamine + CO2 (R02080, EC 4.1.1.28). Catalysed by aromatic-L-amino-acid/L-tryptophan decarboxylase: AFUA_3G02240.
3. Dopamine <=> L-Noradrenaline. Reaction R02535. No gene is listed for this step.
4. L-Noradrenaline <=> L-Adrenaline. Reaction R02533. No gene is listed for this step.

Reaction sequence 99 (genes listed for only part of it)
1. Choline <=> Choline phosphate. ATP + Choline <=> ADP + Choline phosphate (R01021, EC 2.7.1.32). Catalysed by choline kinase: AFUA_1G00640, AFUA_1G15930.
2. Choline phosphate <=> CDP-choline. CTP + Choline phosphate <=> Diphosphate + CDP-choline (R01890, EC 2.7.7.15). Catalysed by choline-phosphate cytidylyltransferase: AFUA_1G09290.
3. CDP-choline <=> Phosphatidylcholine. Reaction R01321. No gene is listed for this step.

Reaction sequence 100 (genes listed for only part of it)
1. Lycopene <=> 3,4-Dehydrolycopene. Reaction R07518. No gene is listed for this step.
2. 3,4-Dehydrolycopene <=> Torulene. Reaction R10508. No gene is listed for this step.
3. Torulene <=> 4'-Apo-beta,psi-caroten-4'-al. Torulene + Oxygen <=> 4'-Apo-beta,psi-caroten-4'-al + 3-Methyl-2-butenal (R09782, EC 1.13.11.59). Catalysed by torulene dioxygenase: AFUA_1G17340, AFUA_2G14410.
4. 4'-Apo-beta,psi-caroten-4'-al <=> Neurosporaxanthin. 4'-Apo-beta,psi-caroten-4'-al + NAD+ + H2O <=> Neurosporaxanthin + NADH + H+ (R09783, EC 1.2.1.82). Catalysed by beta-apo-4'-carotenal oxygenase: AFUA_4G13500.

Further reactions
* (25R)-3alpha,7alpha,12alpha-Trihydroxy-5beta-cholestan-26-oyl-CoA <=> (25S)-3alpha,7alpha,12alpha-Trihydroxy-5beta-cholestan-26-oyl-CoA (R08734, EC 5.1.99.4). Catalysed by alpha-methylacyl-CoA racemase: AFUA_5G03740.
* 3alpha,7alpha,12alpha-Trihydroxy-5beta-24-oxocholestanoyl-CoA <=> Choloyl-CoA. Propanoyl-CoA + Choloyl-CoA <=> CoA + 3alpha,7alpha,12alpha-Trihydroxy-5beta-24-oxocholestanoyl-CoA (R03719, EC 2.3.1.176). Catalysed by sterol carrier protein 2: AFUA_4G06380.
* (25R)-3alpha,7alpha-Dihydroxy-5beta-cholestanoyl-CoA <=> (25S)-3alpha,7alpha-Dihydroxy-5beta-cholestanoyl-CoA (R08739, EC 5.1.99.4). Catalysed by alpha-methylacyl-CoA racemase: AFUA_5G03740.
* 3alpha,7alpha-Dihydroxy-5beta-24-oxocholestanoyl-CoA <=> Chenodeoxycholoyl-CoA. Propanoyl-CoA + Chenodeoxycholoyl-CoA <=> CoA + 3alpha,7alpha-Dihydroxy-5beta-24-oxocholestanoyl-CoA (R04811, EC 2.3.1.176). Catalysed by sterol carrier protein 2: AFUA_4G06380.
* trans-Hex-2-enoyl-CoA <=> Hexanoyl-CoA. trans-Hex-2-enoyl-CoA + NADPH + H+ <=> Hexanoyl-CoA + NADP+ (R06985, EC 1.3.1.38). Catalysed by mitochondrial enoyl-[acyl-carrier protein] reductase / trans-2-enoyl-CoA reductase: AFUA_3G04150.
* trans-Oct-2-enoyl-CoA <=> Octanoyl-CoA. Octanoyl-CoA + NADP+ <=> trans-Oct-2-enoyl-CoA + NADPH + H+ (R03776, EC 1.3.1.38). Catalysed by mitochondrial enoyl-[acyl-carrier protein] reductase / trans-2-enoyl-CoA reductase: AFUA_3G04150.
* trans-Dec-2-enoyl-CoA <=> Decanoyl-CoA. Decanoyl-CoA + NADP+ <=> trans-Dec-2-enoyl-CoA + NADPH + H+ (R04753, EC 1.3.1.38). Catalysed by mitochondrial enoyl-[acyl-carrier protein] reductase / trans-2-enoyl-CoA reductase: AFUA_3G04150.
* 2-trans-Dodecenoyl-CoA <=> Lauroyl-CoA. Lauroyl-CoA + NADP+ <=> 2-trans-Dodecenoyl-CoA + NADPH + H+ (R03856, EC 1.3.1.38). Catalysed by mitochondrial enoyl-[acyl-carrier protein] reductase / trans-2-enoyl-CoA reductase: AFUA_3G04150.
* trans-Tetradec-2-enoyl-CoA <=> Tetradecanoyl-CoA. Tetradecanoyl-CoA + NADP+ <=> trans-Tetradec-2-enoyl-CoA + NADPH + H+ (R03989, EC 1.3.1.38). Catalysed by mitochondrial enoyl-[acyl-carrier protein] reductase / trans-2-enoyl-CoA reductase: AFUA_3G04150.
* trans-Hexadec-2-enoyl-CoA <=> Palmitoyl-CoA. Palmitoyl-CoA + NADP+ <=> trans-Hexadec-2-enoyl-CoA + NADPH + H+ (R01278, EC 1.3.1.38). Catalysed by mitochondrial enoyl-[acyl-carrier protein] reductase / trans-2-enoyl-CoA reductase: AFUA_3G04150.
* Cycloartenol <=> 24-Methylidenecycloartanol. Cycloartenol + S-Adenosyl-L-methionine <=> 24-Methylidenecycloartanol + S-Adenosyl-L-homocysteine (R07481, EC 2.1.1.41). Catalysed by sterol 24-C-methyltransferase: AFUA_4G03630, AFUA_4G09190.
* Obtusifoliol <=> 4alpha-Methyl-5alpha-ergosta-8,14,24(28)-trien-3beta-ol. Obtusifoliol + 3 [Reduced NADPH---hemoprotein reductase] + 3 Oxygen <=> 4alpha-Methyl-5alpha-ergosta-8,14,24(28)-trien-3beta-ol + Formate + 3 [Oxidized NADPH---hemoprotein reductase] + 4 H2O (R05731, EC 1.14.14.154). Catalysed by sterol 14alpha-demethylase: AFUA_4G06890, AFUA_7G03740.
* 4alpha-Methyl-5alpha-ergosta-8,14,24(28)-trien-3beta-ol <=> 4alpha-Methylfecosterol. 4alpha-Methyl-5alpha-ergosta-8,14,24(28)-trien-3beta-ol + NADPH + H+ <=> 4alpha-Methylfecosterol + NADP+ (R07483, EC 1.3.1.70). Catalysed by Delta14-sterol reductase: AFUA_1G03150, AFUA_1G05720.
* 4alpha-Methylfecosterol <=> 24-Methylenelophenol (R07484, EC 5.3.3.5). Catalysed by cholestenol Delta-isomerase: AFUA_1G15100, AFUA_3G00810.
* Delta7-Avenasterol <=> 5-Dehydroavenasterol. Delta7-Avenasterol + 2 Ferrocytochrome b5 + Oxygen + 2 H+ <=> 5-Dehydroavenasterol + 2 Ferricytochrome b5 + 2 H2O (R07486, EC 1.14.19.20). Catalysed by Delta7-sterol 5-desaturase: AFUA_2G00320, AFUA_6G05140, AFUA_8G01070.
* 3-Oxopropanoate <=> 3-Hydroxypropanoate. 3-Hydroxypropanoate + NADP+ <=> 3-Oxopropanoate + NADPH + H+ (R09289, EC 1.1.1.-). Catalysed by 3-hydroxy acid dehydrogenase / malonic semialdehyde reductase: AFUA_5G11240.
* (3S)-Citramalyl-CoA <=> Acetyl-CoA + Pyruvate (R00237, EC 4.1.3.25). Catalysed by (S)-citramalyl-CoA lyase: AFUA_4G13030.
* OPC8-CoA <=> trans-2-Enoyl-OPC8-CoA. OPC8-CoA + FAD <=> trans-2-Enoyl-OPC8-CoA + FADH2 (R07888, EC 1.3.3.6). Catalysed by acyl-CoA oxidase: AFUA_7G06090, AFUA_7G06100.
* 3-Oxo-OPC8-CoA <=> OPC6-CoA. OPC6-CoA + Acetyl-CoA <=> CoA + 3-Oxo-OPC8-CoA (R07891, EC 2.3.1.16). Catalysed by acetyl-CoA acyltransferase 1: AFUA_4G10950, AFUA_7G04080.
* OPC6-CoA <=> trans-2-Enoyl-OPC6-CoA. OPC6-CoA + FAD <=> trans-2-Enoyl-OPC6-CoA + FADH2 (R07892, EC 1.3.3.6). Catalysed by acyl-CoA oxidase: AFUA_7G06090, AFUA_7G06100.
* 3-Oxo-OPC6-CoA <=> OPC4-CoA. OPC4-CoA + Acetyl-CoA <=> CoA + 3-Oxo-OPC6-CoA (R07895, EC 2.3.1.16). Catalysed by acetyl-CoA acyltransferase 1: AFUA_4G10950, AFUA_7G04080.
* OPC4-CoA <=> trans-2-Enoyl-OPC4-CoA. OPC4-CoA + FAD <=> trans-2-Enoyl-OPC4-CoA + FADH2 (R07896, EC 1.3.3.6). Catalysed by acyl-CoA oxidase: AFUA_7G06090, AFUA_7G06100.
* 3-Oxo-OPC4-CoA <=> (+)-7-Isojasmonic acid CoA. (+)-7-Isojasmonic acid CoA + Acetyl-CoA <=> CoA + 3-Oxo-OPC4-CoA (R07899, EC 2.3.1.16). Catalysed by acetyl-CoA acyltransferase 1: AFUA_4G10950, AFUA_7G04080.
* L-Phenylalanine <=> trans-Cinnamate. L-Phenylalanine <=> trans-Cinnamate + Ammonia (R00697, EC 4.3.1.24). Catalysed by phenylalanine ammonia-lyase: AFUA_2G09110.
* 4-Coumarate <=> p-Coumaroyl-CoA. ATP + 4-Coumarate + CoA <=> AMP + Diphosphate + p-Coumaroyl-CoA (R01616, EC 6.2.1.12). Catalysed by 4-coumarate--CoA ligase: AFUA_1G13110.
* Pyruvate <=> Phosphoenolpyruvate. ATP + Pyruvate + H2O <=> AMP + Phosphoenolpyruvate + Orthophosphate (R00199, EC 2.7.9.2). Catalysed by pyruvate, water dikinase: AFUA_5G14790.
* Pyruvate <=> Oxaloacetate. ATP + Pyruvate + HCO3- <=> ADP + Orthophosphate + Oxaloacetate (R00344, EC 6.4.1.1). Catalysed by pyruvate carboxylase: AFUA_4G07710.
* Citrate <=> Acetyl-CoA. ATP + Citrate + CoA <=> ADP + Orthophosphate + Acetyl-CoA + Oxaloacetate (R00352, EC 2.3.3.8). Catalysed by ATP citrate (pro-S)-lyase: AFUA_6G10650, AFUA_6G10660.
* Norsolorinic acid <=> (1'S)-Averantin. (1'S)-Averantin + NADP+ <=> Norsolorinic acid + NADPH + H+ (R10309, EC 1.1.1.349). Catalysed by norsolorinic acid ketoreductase: AFUA_5G14120.
* Sterigmatocystin <=> O-Methylsterigmatocystin. S-Adenosyl-L-methionine + Sterigmatocystin <=> S-Adenosyl-L-homocysteine + O-Methylsterigmatocystin (R03111, EC 2.1.1.110). Catalysed by sterigmatocystin 8-O-methyltransferase: AFUA_5G02640.
* 2-Oxoglutarate <=> L-Glutamate. L-Glutamate + NADP+ + H2O <=> 2-Oxoglutarate + Ammonia + NADPH + H+ (R00248, EC 1.4.1.4). Catalysed by glutamate dehydrogenase (NADP+): AFUA_4G06620.
* L-threo-3-Methylaspartate <=> Mesaconate. L-threo-3-Methylaspartate <=> Mesaconate + Ammonia (R03696, EC 4.3.1.2). Catalysed by methylaspartate ammonia-lyase: AFUA_3G00790.
* D-Erythrose 4-phosphate + Glycerone phosphate <=> Sedoheptulose 1,7-bisphosphate. Sedoheptulose 1,7-bisphosphate <=> Glycerone phosphate + D-Erythrose 4-phosphate (R01829, EC 4.1.2.13). Catalysed by fructose-bisphosphate aldolase, class II: AFUA_3G11690, AFUA_5G10290.
* Dolichyl phosphate D-mannose + [Protein]-L-serine <=> (Man)1 (Ser/Thr)1. Dolichyl phosphate D-mannose + [Protein]-L-serine <=> Dolichyl phosphate + G13027 (R07620, EC 2.4.1.109). Catalysed by dolichyl-phosphate-mannose-protein mannosyltransferase: AFUA_1G07690, AFUA_3G06450, AFUA_8G04500.
* 5-Oxopentanoate <=> Glutarate. 5-Oxopentanoate + NAD+ + H2O <=> Glutarate + NADH + H+ (R02401, EC 1.2.1.20). Catalysed by succinate-semialdehyde dehydrogenase / glutarate-semialdehyde dehydrogenase: AFUA_3G00110, AFUA_4G08170.
* Glutaryl-CoA <=> Crotonoyl-CoA. Glutaryl-CoA + Electron-transferring flavoprotein <=> Crotonoyl-CoA + Reduced electron-transferring flavoprotein + CO2 (R02488, EC 1.3.8.6). Catalysed by glutaryl-CoA dehydrogenase: AFUA_3G06040.
* L-Glutamate <=> L-Glutamyl-tRNA(Glu). tRNA(Glu) + L-Glutamate + ATP <=> L-Glutamyl-tRNA(Glu) + Diphosphate + AMP (R05578, EC 6.1.1.17). Catalysed by glutamyl-tRNA synthetase: AFUA_2G16280, AFUA_5G03560.
* Malonyl-[acp] methyl ester <=> 3-Ketoglutaryl-[acp] methyl ester. Malonyl-[acp] methyl ester + Malonyl-[acyl-carrier protein] <=> 3-Ketoglutaryl-[acp] methyl ester + CO2 + Acyl-carrier protein (R10115, EC 2.3.1.179). Catalysed by 3-oxoacyl-[acyl-carrier-protein] synthase II: AFUA_2G05760.
* 3-Ketoglutaryl-[acp] methyl ester <=> 3-Hydroxyglutaryl-[acp] methyl ester. 3-Ketoglutaryl-[acp] methyl ester + NADPH + H+ <=> 3-Hydroxyglutaryl-[acp] methyl ester + NADP+ (R10116, EC 1.1.1.100). Catalysed by 3-oxoacyl-[acyl-carrier protein] reductase: AFUA_1G14380, AFUA_2G17560, AFUA_3G10540, AFUA_5G01040, AFUA_7G04980.
* Glutaryl-[acp] methyl ester <=> 3-Ketopimeloyl-[acp] methyl ester. Glutaryl-[acp] methyl ester + Malonyl-[acyl-carrier protein] <=> 3-Ketopimeloyl-[acp] methyl ester + CO2 + Acyl-carrier protein (R10119, EC 2.3.1.179). Catalysed by 3-oxoacyl-[acyl-carrier-protein] synthase II: AFUA_2G05760.
* 3-Ketopimeloyl-[acp] methyl ester <=> 3-Hydroxypimeloyl-[acp] methyl ester. 3-Ketopimeloyl-[acp] methyl ester + NADPH + H+ <=> 3-Hydroxypimeloyl-[acp] methyl ester + NADP+ (R10120, EC 1.1.1.100). Catalysed by 3-oxoacyl-[acyl-carrier protein] reductase: AFUA_1G14380, AFUA_2G17560, AFUA_3G10540, AFUA_5G01040, AFUA_7G04980.
* L-Aspartate 4-semialdehyde <=> (2S,4S)-4-Hydroxy-2,3,4,5-tetrahydrodipicolinate. L-Aspartate 4-semialdehyde + Pyruvate <=> (2S,4S)-4-Hydroxy-2,3,4,5-tetrahydrodipicolinate + H2O (R10147, EC 4.3.3.7). Catalysed by 4-hydroxy-tetrahydrodipicolinate synthase: AFUA_6G00110.
* UDP-glucose <=> UDP-glucuronate. UDP-glucose + H2O + 2 NAD+ <=> UDP-glucuronate + 2 NADH + 2 H+ (R00286, EC 1.1.1.22). Catalysed by UDPglucose 6-dehydrogenase: AFUA_1G17020, AFUA_8G00920.
* D-Glucuronate <=> L-Gulonate. L-Gulonate + NADP+ <=> D-Glucuronate + NADPH + H+ (R01481, EC 1.1.1.2). Catalysed by alcohol dehydrogenase (NADP+): AFUA_1G09750, AFUA_3G11900, AFUA_7G01980, AFUA_8G02430.
* L-Xylulose <=> Xylitol. Xylitol + NADP+ <=> L-Xylulose + NADPH + H+ (R01904, EC 1.1.1.10). Catalysed by L-xylulose reductase: AFUA_1G10100; L-xylulose reductase: AFUA_5G09400.
* Xylitol <=> D-Xylulose. Xylitol + NAD+ <=> D-Xylulose + NADH + H+ (R01896, EC 1.1.1.14, 1.1.1.9). Catalysed by L-iditol 2-dehydrogenase: AFUA_1G11030, AFUA_1G14390, AFUA_8G02000; D-xylulose reductase: AFUA_7G02550.
* D-Xylulose <=> D-Xylulose 5-phosphate. ATP + D-Xylulose <=> ADP + D-Xylulose 5-phosphate (R01639, EC 2.7.1.17). Catalysed by xylulokinase: AFUA_5G09840.
* (GlcA)2 (GlcNAc)2 (S)2 <=> (GlcA)2 (GlcNAc)1 (S)2. G13038 + H2O <=> G13039 + N-Acetyl-D-glucosamine (R07816, EC 3.2.1.50). Catalysed by alpha-N-acetylglucosaminidase: AFUA_2G09410.
* 5-Carboxy-2-pentenoyl-CoA <=> (3S)-3-Hydroxyadipyl-CoA. 5-Carboxy-2-pentenoyl-CoA + H2O <=> (3S)-3-Hydroxyadipyl-CoA (R06942, EC 4.2.1.17). Catalysed by enoyl-CoA hydratase: AFUA_2G10920, AFUA_8G01210.
* (3S)-3-Hydroxyadipyl-CoA <=> 3-Oxoadipyl-CoA. (3S)-3-Hydroxyadipyl-CoA + NAD+ <=> 3-Oxoadipyl-CoA + NADH + H+ (R06941, EC 1.1.1.157). Catalysed by 3-hydroxybutyryl-CoA dehydrogenase: AFUA_4G04410.
* Oxaloacetate + Propanoyl-CoA <=> 2-Methylcitrate. 2-Methylcitrate + CoA <=> Propanoyl-CoA + Oxaloacetate + H2O (R00931, EC 2.3.3.5). Catalysed by 2-methylcitrate synthase: AFUA_6G03590.
* 2-Methylcitrate <=> (Z)-But-2-ene-1,2,3-tricarboxylate. 2-Methylcitrate <=> (Z)-But-2-ene-1,2,3-tricarboxylate + H2O (R04424, EC 4.2.1.79). Catalysed by 2-methylcitrate dehydratase: AFUA_2G13610, AFUA_6G03730.
* (2S,3R)-3-Hydroxybutane-1,2,3-tricarboxylate <=> Succinate. (2S,3R)-3-Hydroxybutane-1,2,3-tricarboxylate <=> Pyruvate + Succinate (R00409, EC 4.1.3.30). Catalysed by isocitrate/methylisocitrate lyase: AFUA_4G13510, AFUA_6G02860; methylisocitrate lyase: AFUA_2G00540.
* Oxaloacetate <=> L-Aspartate. L-Aspartate + 2-Oxoglutarate <=> Oxaloacetate + L-Glutamate (R00355, EC 2.6.1.1). Catalysed by aspartate aminotransferase, cytoplasmic: AFUA_1G04160, AFUA_2G09650, AFUA_6G02490; aspartate aminotransferase, mitochondrial: AFUA_4G10410.
* Pyruvate <=> L-Alanine. L-Alanine + 2-Oxoglutarate <=> Pyruvate + L-Glutamate (R00258, EC 2.6.1.2). Catalysed by alanine transaminase: AFUA_6G07770.
* N-Acetyl-L-citrulline <=> L-Citrulline. N-Acetyl-L-citrulline + H2O <=> Acetate + L-Citrulline (R09107, EC 3.5.1.16). Catalysed by acetylornithine deacetylase: AFUA_6G06800.
* Acetate <=> Acetyl phosphate. ATP + Acetate <=> ADP + Acetyl phosphate (R00315, EC 2.7.2.1). Catalysed by acetate kinase: AFUA_3G10750.
* Acetate <=> Acetyl-CoA. ATP + Acetate + CoA <=> AMP + Diphosphate + Acetyl-CoA (R00235, EC 6.2.1.1). Catalysed by acetyl-CoA synthetase: AFUA_4G11080.
* 2-Oxo-3-hydroxy-4-phosphobutanoate <=> O-Phospho-4-hydroxy-L-threonine. O-Phospho-4-hydroxy-L-threonine + 2-Oxoglutarate <=> 2-Oxo-3-hydroxy-4-phosphobutanoate + L-Glutamate (R05085, EC 2.6.1.52). Catalysed by phosphoserine aminotransferase: AFUA_6G04970.
* Pyridoxine phosphate <=> Pyridoxal phosphate. Pyridoxine phosphate + Oxygen <=> Hydrogen peroxide + Pyridoxal phosphate (R00278, EC 1.4.3.5). Catalysed by pyridoxamine 5'-phosphate oxidase: AFUA_5G10650.
* D-Galactonate <=> 2-Dehydro-3-deoxy-D-galactonate. D-Galactonate <=> 2-Dehydro-3-deoxy-D-galactonate + H2O (R03033, EC 4.2.1.6). Catalysed by galactonate dehydratase: AFUA_1G05520.
* L-Tryptophan <=> Tryptamine. L-Tryptophan <=> Tryptamine + CO2 (R00685, EC 4.1.1.105, 4.1.1.28). Catalysed by aromatic-L-amino-acid/L-tryptophan decarboxylase: AFUA_3G02240.
* 2-trans,6-trans-Farnesal <=> Farnesoic acid. 2-trans,6-trans-Farnesal + NAD+ + H2O <=> Farnesoic acid + NADH + H+ (R08146, EC 1.2.1.3). Catalysed by aldehyde dehydrogenase (NAD+): AFUA_2G00720, AFUA_4G08600, AFUA_6G11430, AFUA_7G01000, AFUA_8G02310.
* L-Threonine <=> 2-Oxobutanoate. L-Threonine <=> 2-Oxobutanoate + Ammonia (R00996, EC 4.3.1.19). Catalysed by threonine dehydratase: AFUA_3G14470, AFUA_4G08140; L-serine/L-threonine ammonia-lyase: AFUA_1G06150, AFUA_4G07810.
* (Gal)1 (GlcNAc)2 (S)1 <=> (Gal)1 (GlcNAc)1 (S)1. G13074 + H2O <=> G01391 + N-Acetyl-D-glucosamine (R07809, EC 3.2.1.52). Catalysed by hexosaminidase: AFUA_2G00640, AFUA_8G05020.
* (Gal)1 (GlcNAc)2 (S)2 <=> (Gal)1 (GlcNAc)1 (S)1. G13073 + H2O <=> G01391 + N-Acetyl-D-glucosamine 6-sulfate (R07810, EC 3.2.1.52). Catalysed by hexosaminidase: AFUA_2G00640, AFUA_8G05020.
* L-Cystathionine <=> L-Cysteine. L-Cystathionine + H2O <=> L-Cysteine + Ammonia + 2-Oxobutanoate (R01001, EC 4.4.1.1). Catalysed by cystathionine gamma-lyase: AFUA_8G04340.
* L-Tyrosine <=> Tyramine. L-Tyrosine <=> Tyramine + CO2 (R00736, EC 4.1.1.28). Catalysed by aromatic-L-amino-acid/L-tryptophan decarboxylase: AFUA_3G02240.
* Ammonia <=> L-Glutamine. ATP + L-Glutamate + Ammonia <=> ADP + Orthophosphate + L-Glutamine (R00253, EC 6.3.1.2). Catalysed by glutamine synthetase: AFUA_2G15390, AFUA_4G03710, AFUA_4G13120, AFUA_6G03530.
* (2R)-3-Sulfolactate <=> 3-Sulfopyruvate. (2R)-3-Sulfolactate + NAD+ <=> 3-Sulfopyruvate + NADH + H+ (R07136, EC 1.1.1.37). Catalysed by malate dehydrogenase: AFUA_6G05210, AFUA_7G05740.
* O-Phospho-L-homoserine <=> L-Threonine. O-Phospho-L-homoserine + H2O <=> L-Threonine + Orthophosphate (R01466, EC 4.2.3.1). Catalysed by threonine synthase: AFUA_3G08980.
* (GlcNAc)2 (Man)5 (Asn)1 => (GlcNAc)2 (Man)9 (Asn)1. GDP-D-mannose + G10694 <=> GDP + G01813 (R08599, EC 2.4.1.232). Catalysed by alpha 1,6-mannosyltransferase: AFUA_5G08580.
* Acetoacetate <=> (R)-3-Hydroxybutanoate. (R)-3-Hydroxybutanoate + NAD+ <=> Acetoacetate + NADH + H+ (R01361, EC 1.1.1.30). Catalysed by 3-hydroxybutyrate dehydrogenase: AFUA_5G09290.
* 8-Amino-7-(carboxyamino)nonanoate <=> Dethiobiotin. 8-Amino-7-(carboxyamino)nonanoate + ATP <=> Dethiobiotin + ADP + Orthophosphate (R12934, EC 6.3.3.3). Catalysed by bifunctional dethiobiotin synthetase / spermidine---8-amino-7-oxononanoate transaminase: AFUA_6G03660.
* N-Acetyl-alpha-D-galactosamine 1-phosphate <=> UDP-N-acetyl-D-galactosamine. UTP + N-Acetyl-alpha-D-galactosamine 1-phosphate <=> Diphosphate + UDP-N-acetyl-D-galactosamine (R10183, EC 2.7.7.83). Catalysed by UDP-N-acetylglucosamine/UDP-N-acetylgalactosamine diphosphorylase: AFUA_7G02180.
* Testosterone <=> Dihydrotestosterone. Dihydrotestosterone + NADP+ <=> Testosterone + NADPH + H+ (R02497, EC 1.3.1.22). Catalysed by 3-oxo-5-alpha-steroid 4-dehydrogenase 3 / polyprenol reductase: AFUA_1G05470.
* 1D-myo-Inositol 3-phosphate <=> myo-Inositol. 1D-myo-Inositol 3-phosphate + H2O <=> myo-Inositol + Orthophosphate (R01187, EC 3.1.3.25). Catalysed by myo-inositol-1(or 4)-monophosphatase: AFUA_1G11600, AFUA_3G04250.
* 5-Hydroxy-L-tryptophan <=> Serotonin. 5-Hydroxy-L-tryptophan <=> Serotonin + CO2 (R02701, EC 4.1.1.28). Catalysed by aromatic-L-amino-acid/L-tryptophan decarboxylase: AFUA_3G02240.
* (S)-Malate <=> Pyruvate + CO2. (S)-Malate + NADP+ <=> Pyruvate + CO2 + NADPH + H+ (R00216, EC 1.1.1.40). Catalysed by malate dehydrogenase (oxaloacetate-decarboxylating)(NADP+): AFUA_2G08280.
* D-erythro-3-Methylmalate <=> 2-Oxobutanoate. 2-Oxobutanoate + CO2 + NADH + H+ <=> D-erythro-3-Methylmalate + NAD+ (R00994, EC 1.1.1.85). Catalysed by 3-isopropylmalate dehydrogenase: AFUA_1G15780, AFUA_6G13590.
* dTDP-4-dehydro-beta-L-rhamnose <=> dTDP-L-rhamnose. dTDP-L-rhamnose + NADP+ <=> dTDP-4-dehydro-beta-L-rhamnose + NADPH + H+ (R02777, EC 1.1.1.133). Catalysed by dTDP-4-dehydrorhamnose reductase: AFUA_5G02240.
* [Lipoyl-carrier protein E2]-N6-octanoyl-L-lysine <=> Enzyme N6-(dihydrolipoyl)lysine. [Lipoyl-carrier protein E2]-N6-octanoyl-L-lysine + [Fe-S] cluster scaffold protein carrying a [4Fe-4S]2+ cluster + 2 S-Adenosyl-L-methionine + 2 Reduced [2Fe-2S] ferredoxin + 8 H+ <=> Enzyme N6-(dihydrolipoyl)lysine + [Fe-S] cluster scaffold protein + 2 Hydrogen sulfide + 4 Fe2+ + 2 L-Methionine + 2 5'-Deoxyadenosine + 2 Oxidized [2Fe-2S] ferredoxin (R12423, EC 2.8.1.8). Catalysed by lipoyl synthase: AFUA_3G06560.
* 2,5-Dioxopentanoate <=> 2-Oxoglutarate. 2,5-Dioxopentanoate + NADP+ + H2O <=> 2-Oxoglutarate + NADPH + H+ (R00264, EC 1.2.1.3). Catalysed by aldehyde dehydrogenase (NAD+): AFUA_2G00720, AFUA_4G08600, AFUA_6G11430, AFUA_7G01000, AFUA_8G02310.
* 5-(2-Hydroxyethyl)-4-methylthiazole <=> 4-Methyl-5-(2-phosphooxyethyl)thiazole. ATP + 5-(2-Hydroxyethyl)-4-methylthiazole <=> ADP + 4-Methyl-5-(2-phosphooxyethyl)thiazole (R04448, EC 2.7.1.50). Catalysed by thiamine-phosphate diphosphorylase / hydroxyethylthiazole kinase: AFUA_2G08970.
* 4-Amino-5-hydroxymethyl-2-methylpyrimidine <=> 4-Amino-2-methyl-5-(phosphooxymethyl)pyrimidine. ATP + 4-Amino-5-hydroxymethyl-2-methylpyrimidine <=> ADP + 4-Amino-2-methyl-5-(phosphooxymethyl)pyrimidine (R03471, EC 2.7.1.49). Catalysed by hydroxymethylpyrimidine/phosphomethylpyrimidine kinase / thiaminase: AFUA_2G10740.

The pathway described above: Metabolic pathways - Aspergillus fumigatus
KEGG pathway afm01100
